One subsystem of akk_GCF_026072915.1 (Zhangjyfree/fast-mic-manuscript), a genome-scale metabolic model of an organism or community that the file does not name: 7 reactions and 1 gene.

reaction | equation | compartment | EC | gene rule | PMID
fumarate reductase | Fumarate + Menaquinol 8 => Succinate + Menaquinone 8 | cytosol | 1.3.5.1 | NZ_AP025943_1_1254 | -
fumarate reductase complex (i.e. FRD, involved in anaerobic respiration, repressed in aerobic respiration) | Succinate + Ubiquinone-8 => Fumarate + Ubiquinol-8 | cytosol | 1.3.5.1 | NZ_AP025943_1_1254 | -
fumarate reductase | Fumarate + 2-Demethylmenaquinol 8 => Succinate + 2-Demethylmenaquinone 8 | cytosol | 1.3.5.1 | NZ_AP025943_1_1254 | -
Succinic dehydrogenase | Succinate + Ubiquinone-6 => Fumarate + Ubiquinol-6 | cytosol | 1.3.5.1 | NZ_AP025943_1_1254 | -
fumarate reductase | Fumarate + Menaquinol6 => Succinate + Menaquinone6 | cytosol | 1.3.5.1 | NZ_AP025943_1_1254 | -
succinate dehydrogenase (menaquinol 7:0 proton) | Fumarate [cytosol] + mql7 [extracellular space] <=> Succinate [cytosol] + Menaquinone 7 [extracellular space] | several | 1.3.5.1 | NZ_AP025943_1_1254 | -
succinate dehydrogenase (methylmenaquinol 7: 0proton) | Fumarate [cytosol] + methymenaquinol 7 [extracellular space] => Succinate [cytosol] + methylmenaquinone 7 [extracellular space] | several | 1.3.5.1 | NZ_AP025943_1_1254 | -

Subsystem: hydrogen to fumarate electron transfer